One subsystem of Aliivibrio_sp_A16_bc60_testmultiplegenomes (TheMEMOLab/SalmonMicrobialGenomeAtlas_SMGA), a genome-scale metabolic model of an organism or community that the file does not name: 35 reactions and 21 genes.
The model file names no subsystems; reactions are grouped by the subsystem or pathway that their identifiers have in BiGG, VMH, KEGG or MetaCyc, so a group may be only a fragment of its pathway.

reaction | equation | compartment | EC | gene rule | PMID
Acetyl CoA carbon dioxide ligase ADP forming | ATP + Bicarbonate + Acetyl-CoA => H+ + ADP + Phosphate + Malonyl CoA | cytosol | 6.4.1.2 | Aliivibrio_sp._A16_bc60__testmultiplegenomes.RAST.CDS.2737 or Aliivibrio_sp._A16_bc60__testmultiplegenomes.RAST.CDS.2472 | -
Malonyl CoA acyl carrier protein S malonyltransferase | H+ + Malonyl CoA + ACP <=> CoA + Malonyl-[acyl-carrier protein] | cytosol | 2.3.1.39, 2.3.1.85, 2.3.1.86 | (Aliivibrio_sp._A16_bc60__testmultiplegenomes.RAST.CDS.1465 or Aliivibrio_sp._A16_bc60__testmultiplegenomes.RAST.CDS.2514 or Aliivibrio_sp._A16_bc60__testmultiplegenomes.RAST.CDS.1464) or Aliivibrio_sp._A16_bc60__testmultiplegenomes.RAST.CDS.2516 | -
Octanoyl acyl carrier protein malonyl acyl carrier protein C acyltransferase decarboxylating | Octanoyl-ACP (n-C8:0ACP) + Malonyl-[acyl-carrier protein] => CO2 + 3 Oxodecanoyl acyl carrier protein + ACP | cytosol | 2.3.1.179, 2.3.1.180, 2.3.1.41 | Aliivibrio_sp._A16_bc60__testmultiplegenomes.RAST.CDS.2477 or Aliivibrio_sp._A16_bc60__testmultiplegenomes.RAST.CDS.2513 or Aliivibrio_sp._A16_bc60__testmultiplegenomes.RAST.CDS.1475 or Aliivibrio_sp._A16_bc60__testmultiplegenomes.RAST.CDS.1462 | -
3R 3 Hydroxydecanoyl acyl carrier protein NADP plus oxidoreductase | NADP+ + 3R 3 Hydroxydecanoyl acyl carrier protein <=> H+ + NADPH + 3 Oxodecanoyl acyl carrier protein | cytosol | 1.1.1.100, 2.3.1.85, 2.3.1.86 | Aliivibrio_sp._A16_bc60__testmultiplegenomes.RAST.CDS.1477 or Aliivibrio_sp._A16_bc60__testmultiplegenomes.RAST.CDS.2515 | -
acetyl CoA acyl carrier protein S acetyltransferase | Acetyl-CoA + ACP <=> CoA + Acetyl-ACP | cytosol | 2.3.1.179, 2.3.1.180, 2.3.1.38 | Aliivibrio_sp._A16_bc60__testmultiplegenomes.RAST.CDS.1464 or Aliivibrio_sp._A16_bc60__testmultiplegenomes.RAST.CDS.1465 or Aliivibrio_sp._A16_bc60__testmultiplegenomes.RAST.CDS.2514 | -
Acyl acyl carrier protein malonyl acyl carrier protein C acyltransferase decarboxylating | Malonyl-[acyl-carrier protein] + Acetyl-ACP => CO2 + Acetoacetyl-ACP + ACP | cytosol | 2.3.1.179, 2.3.1.180, 2.3.1.41 | Aliivibrio_sp._A16_bc60__testmultiplegenomes.RAST.CDS.2477 or Aliivibrio_sp._A16_bc60__testmultiplegenomes.RAST.CDS.1478 or Aliivibrio_sp._A16_bc60__testmultiplegenomes.RAST.CDS.2513 or Aliivibrio_sp._A16_bc60__testmultiplegenomes.RAST.CDS.1475 or Aliivibrio_sp._A16_bc60__testmultiplegenomes.RAST.CDS.1462 | -
Acyl carrier protein acetyltransferase | H+ + CoA + Palmitoyl-ACP (n-C16:0ACP) <=> Palmitoyl-CoA (n-C16:0CoA) + ACP | cytosol | - | Aliivibrio_sp._A16_bc60__testmultiplegenomes.RAST.CDS.2516 | -
3R 3 Hydroxybutanoyl acyl carrier protein NADP plus oxidoreductase | NADP+ + 3R 3 Hydroxybutanoyl acyl carrier protein <=> NADPH + Acetoacetyl-ACP | cytosol | 1.1.1.100, 2.3.1.85, 2.3.1.86 | Aliivibrio_sp._A16_bc60__testmultiplegenomes.RAST.CDS.1477 or Aliivibrio_sp._A16_bc60__testmultiplegenomes.RAST.CDS.2515 | -
Tetradecanoyl acyl carrier protein malonyl acyl carrier protein C acyltransferase decarboxylating | Myristoyl-ACP (n-C14:0ACP) + Malonyl-[acyl-carrier protein] => CO2 + 3 Oxohexadecanoyl acp + ACP | cytosol | 2.3.1.179, 2.3.1.180, 2.3.1.41 | Aliivibrio_sp._A16_bc60__testmultiplegenomes.RAST.CDS.2477 or Aliivibrio_sp._A16_bc60__testmultiplegenomes.RAST.CDS.1478 or Aliivibrio_sp._A16_bc60__testmultiplegenomes.RAST.CDS.2513 or Aliivibrio_sp._A16_bc60__testmultiplegenomes.RAST.CDS.1475 or Aliivibrio_sp._A16_bc60__testmultiplegenomes.RAST.CDS.1462 | -
3R 3 Hydroxypalmitoyl acyl carrier protein NADP plus oxidoreductase | NADP+ + 3R 3 Hydroxypalmitoyl acyl carrier protein <=> NADPH + 3 Oxohexadecanoyl acp | cytosol | 1.1.1.100, 2.3.1.85, 2.3.1.86 | Aliivibrio_sp._A16_bc60__testmultiplegenomes.RAST.CDS.1477 or Aliivibrio_sp._A16_bc60__testmultiplegenomes.RAST.CDS.2515 | -
dodecanoyl acyl carrier protein malonyl acyl carrier protein C acyltransferase decarboxylating | Dodecanoyl-ACP (n-C12:0ACP) + Malonyl-[acyl-carrier protein] => CO2 + 3 Oxotetradecanoyl acyl carrier protein + ACP | cytosol | 2.3.1.179, 2.3.1.180, 2.3.1.41 | Aliivibrio_sp._A16_bc60__testmultiplegenomes.RAST.CDS.2477 or Aliivibrio_sp._A16_bc60__testmultiplegenomes.RAST.CDS.2513 or Aliivibrio_sp._A16_bc60__testmultiplegenomes.RAST.CDS.1475 or Aliivibrio_sp._A16_bc60__testmultiplegenomes.RAST.CDS.1462 | -
3R 3 Hydroxytetradecanoyl acyl carrier protein NADP plus oxidoreductase | NADP+ + (R)-3-Hydroxytetradecanoyl-[acyl-carrier protein] <=> NADPH + 3 Oxotetradecanoyl acyl carrier protein | cytosol | 1.1.1.100, 2.3.1.85, 2.3.1.86 | Aliivibrio_sp._A16_bc60__testmultiplegenomes.RAST.CDS.2515 | -
butyryl acyl carrier protein malonyl acyl carrier protein C acyltransferase decarboxylating | Butyryl-ACP (n-C4:0ACP) + Malonyl-[acyl-carrier protein] => CO2 + 3 Oxohexanoyl acyl carrier protein + ACP | cytosol | 2.3.1.179, 2.3.1.180, 2.3.1.41 | Aliivibrio_sp._A16_bc60__testmultiplegenomes.RAST.CDS.2477 or Aliivibrio_sp._A16_bc60__testmultiplegenomes.RAST.CDS.1478 or Aliivibrio_sp._A16_bc60__testmultiplegenomes.RAST.CDS.2513 or Aliivibrio_sp._A16_bc60__testmultiplegenomes.RAST.CDS.1475 or Aliivibrio_sp._A16_bc60__testmultiplegenomes.RAST.CDS.1462 | -
3R 3 Hydroxyhexanoyl acyl carrier protein NADP plus oxidoreductase | NADP+ + 3 Hydroxyhexanoyl acp <=> NADPH + 3 Oxohexanoyl acyl carrier protein | cytosol | 1.1.1.100, 2.3.1.85, 2.3.1.86 | Aliivibrio_sp._A16_bc60__testmultiplegenomes.RAST.CDS.1477 or Aliivibrio_sp._A16_bc60__testmultiplegenomes.RAST.CDS.2515 | -
Decanoyl acyl carrier protein malonyl acyl carrier protein C acyltransferase decarboxylating | Decanoyl-ACP (n-C10:0ACP) + Malonyl-[acyl-carrier protein] => CO2 + 3 Oxododecanoyl acyl carrier protein + ACP | cytosol | 2.3.1.179, 2.3.1.180, 2.3.1.41 | Aliivibrio_sp._A16_bc60__testmultiplegenomes.RAST.CDS.2477 or Aliivibrio_sp._A16_bc60__testmultiplegenomes.RAST.CDS.2513 or Aliivibrio_sp._A16_bc60__testmultiplegenomes.RAST.CDS.1475 or Aliivibrio_sp._A16_bc60__testmultiplegenomes.RAST.CDS.1462 | -
3R 3 Hydroxydodecanoyl acyl carrier protein NADP plus oxidoreductase | NADP+ + 3 Hydroxydodecanoyl acyl carrier protein <=> NADPH + 3 Oxododecanoyl acyl carrier protein | cytosol | 1.1.1.100, 2.3.1.85, 2.3.1.86 | Aliivibrio_sp._A16_bc60__testmultiplegenomes.RAST.CDS.2515 | -
hexanoyl acyl carrier protein malonyl acyl carrier protein C acyltransferase decarboxylating | H+ + Hexanoyl-ACP (n-C6:0ACP) + Malonyl-[acyl-carrier protein] => CO2 + 3 Oxooctanoyl acyl carrier protein + ACP | cytosol | 2.3.1.179, 2.3.1.180, 2.3.1.41 | Aliivibrio_sp._A16_bc60__testmultiplegenomes.RAST.CDS.2477 or Aliivibrio_sp._A16_bc60__testmultiplegenomes.RAST.CDS.1478 or Aliivibrio_sp._A16_bc60__testmultiplegenomes.RAST.CDS.2513 or Aliivibrio_sp._A16_bc60__testmultiplegenomes.RAST.CDS.1475 or Aliivibrio_sp._A16_bc60__testmultiplegenomes.RAST.CDS.1462 | -
3R 3 Hydroxyoctanoyl acyl carrier protein NADP plus oxidoreductase | NADP+ + 3 Hydroxyoctanoyl acyl carrier protein <=> H+ + NADPH + 3 Oxooctanoyl acyl carrier protein | cytosol | 1.1.1.100, 2.3.1.85, 2.3.1.86 | Aliivibrio_sp._A16_bc60__testmultiplegenomes.RAST.CDS.1477 or Aliivibrio_sp._A16_bc60__testmultiplegenomes.RAST.CDS.2515 | -
FabH | Acetyl-CoA + Malonyl-[acyl-carrier protein] => CO2 + CoA + Acetoacetyl-ACP | cytosol | 2.3.1.180 | Aliivibrio_sp._A16_bc60__testmultiplegenomes.RAST.CDS.2517 | -
Palmitate CoA ligase AMP forming | ATP + CoA + Hexadecanoate (n-C16:0) => H+ + Diphosphate + AMP + Palmitoyl-CoA (n-C16:0CoA) | cytosol | 6.2.1.3 | Aliivibrio_sp._A16_bc60__testmultiplegenomes.RAST.CDS.301 or Aliivibrio_sp._A16_bc60__testmultiplegenomes.RAST.CDS.294 or Aliivibrio_sp._A16_bc60__testmultiplegenomes.RAST.CDS.1140 or Aliivibrio_sp._A16_bc60__testmultiplegenomes.RAST.CDS.2485 | -
3R 3 Hydroxybutanoyl acyl carrier protein hydro lyase | 3R 3 Hydroxybutanoyl acyl carrier protein <=> H2O + But-2-enoyl-[acyl-carrier protein] | cytosol | 4.2.1.58 | Aliivibrio_sp._A16_bc60__testmultiplegenomes.RAST.CDS.5 or Aliivibrio_sp._A16_bc60__testmultiplegenomes.RAST.CDS.1965 | -
Butyryl acyl carrier protein malonyl CoA C acyltransferasedecarboxylating oxoacyl and enoyl reducing | 2 H+ + NADH + But-2-enoyl-[acyl-carrier protein] => NAD+ + Butyryl-ACP (n-C4:0ACP) | cytosol | 1.3.1.9, 2.3.1.86 | Aliivibrio_sp._A16_bc60__testmultiplegenomes.RAST.CDS.1512 | -
3R 3 Hydroxybutanoyl acyl carrier protein hydro lyase | 3 Hydroxyhexanoyl acp <=> H2O + Trans Hex 2 enoyl acp | cytosol | 2.3.1.85, 2.3.1.86, 4.2.1.58 | Aliivibrio_sp._A16_bc60__testmultiplegenomes.RAST.CDS.5 or Aliivibrio_sp._A16_bc60__testmultiplegenomes.RAST.CDS.1965 | -
Hexanoyl acyl carrier protein malonyl CoA C acyltransferasedecarboxylating oxoacyl and enoyl reducing | H+ + NADH + Trans Hex 2 enoyl acp => NAD+ + Hexanoyl-ACP (n-C6:0ACP) | cytosol | 1.3.1.9, 2.3.1.86 | Aliivibrio_sp._A16_bc60__testmultiplegenomes.RAST.CDS.1512 | -
3R 3 Hydroxybutanoyl acyl carrier protein hydro lyase | 3 Hydroxydodecanoyl acyl carrier protein <=> H2O + Trans Dodec 2 enoyl acyl carrier protein | cytosol | 2.3.1.85, 2.3.1.86, 4.2.1.58 | Aliivibrio_sp._A16_bc60__testmultiplegenomes.RAST.CDS.5 or Aliivibrio_sp._A16_bc60__testmultiplegenomes.RAST.CDS.1965 | -
Dodecanoyl acyl carrier protein malonyl CoA C acyltransferasedecarboxylating oxoacyl and enoyl reducing | 2 H+ + NADH + Trans Dodec 2 enoyl acyl carrier protein => NAD+ + Dodecanoyl-ACP (n-C12:0ACP) | cytosol | 1.3.1.9, 2.3.1.86 | Aliivibrio_sp._A16_bc60__testmultiplegenomes.RAST.CDS.1512 | -
3R 3 Hydroxypalmitoyl acyl carrier protein hydro lyase | 3R 3 Hydroxypalmitoyl acyl carrier protein <=> H2O + Trans-Hexadec-2-enoyl-[acyl-carrier protein] | cytosol | 2.3.1.85, 2.3.1.86, 4.2.1.61 | Aliivibrio_sp._A16_bc60__testmultiplegenomes.RAST.CDS.5 or Aliivibrio_sp._A16_bc60__testmultiplegenomes.RAST.CDS.1965 | -
Hexadecanoyl acyl carrier protein malonyl CoA C acyltransferasedecarboxylating oxoacyl and enoyl reducing | H+ + NADH + Trans-Hexadec-2-enoyl-[acyl-carrier protein] => NAD+ + Palmitoyl-ACP (n-C16:0ACP) | cytosol | 1.3.1.9, 2.3.1.86 | Aliivibrio_sp._A16_bc60__testmultiplegenomes.RAST.CDS.1512 | -
3R 3 Hydroxybutanoyl acyl carrier protein hydro lyase | 3R 3 Hydroxydecanoyl acyl carrier protein <=> H2O + H+ + Trans Dec 2 enoyl acyl carrier protein | cytosol | 2.3.1.85, 2.3.1.86, 4.2.1.58 | Aliivibrio_sp._A16_bc60__testmultiplegenomes.RAST.CDS.1965 | -
Decanoyl acyl carrier protein malonyl CoA C acyltransferasedecarboxylating oxoacyl and enoyl reducing | 2 H+ + NADH + Trans Dec 2 enoyl acyl carrier protein => NAD+ + Decanoyl-ACP (n-C10:0ACP) | cytosol | 1.3.1.9, 2.3.1.86 | Aliivibrio_sp._A16_bc60__testmultiplegenomes.RAST.CDS.1512 | -
decenoyl acyl carrier protein delta2 trans delta3 cis isomerase | Trans Dec 2 enoyl acyl carrier protein <=> cis-3-Decenoyl-[acyl-carrier protein] | cytosol | 5.3.3.14 | Aliivibrio_sp._A16_bc60__testmultiplegenomes.RAST.CDS.1965 or Aliivibrio_sp._A16_bc60__testmultiplegenomes.RAST.CDS.1965 | -
3R 3 Hydroxybutanoyl acyl carrier protein hydro lyase | 3 Hydroxyoctanoyl acyl carrier protein <=> H2O + Trans Oct 2 enoyl acp | cytosol | 2.3.1.85, 2.3.1.86, 4.2.1.58 | Aliivibrio_sp._A16_bc60__testmultiplegenomes.RAST.CDS.5 or Aliivibrio_sp._A16_bc60__testmultiplegenomes.RAST.CDS.1965 | -
Octanoyl acyl carrier protein malonyl CoA C acyltransferasedecarboxylating oxoacyl and enoyl reducing | H+ + NADH + Trans Oct 2 enoyl acp => NAD+ + Octanoyl-ACP (n-C8:0ACP) | cytosol | 1.3.1.9, 2.3.1.86 | Aliivibrio_sp._A16_bc60__testmultiplegenomes.RAST.CDS.1512 | -
3R 3 Hydroxypalmitoyl acyl carrier protein hydro lyase | (R)-3-Hydroxytetradecanoyl-[acyl-carrier protein] <=> H2O + Trans-Tetradec-2-enoyl-[acyl-carrier protein] | cytosol | 2.3.1.85, 2.3.1.86, 4.2.1.59 | Aliivibrio_sp._A16_bc60__testmultiplegenomes.RAST.CDS.1965 | -
Tetradecanoyl acyl carrier protein malonyl CoA C acyltransferasedecarboxylating oxoacyl and enoyl reducing | 2 H+ + NADH + Trans-Tetradec-2-enoyl-[acyl-carrier protein] => NAD+ + Myristoyl-ACP (n-C14:0ACP) | cytosol | 1.3.1.9, 2.3.1.86 | Aliivibrio_sp._A16_bc60__testmultiplegenomes.RAST.CDS.1512 | -

Subsystem: Fatty acid biosynthesis